Synthesis and degradation of ketone bodies in Rhizobium fredii (strain HH103)
Subsystem of Path2Models BMID000000141932, a genome-scale metabolic model of Rhizobium fredii (strain HH103). It holds 3 reactions and 6 genes.
The model assigns no subsystems; reactions are grouped by the KEGG pathway of their KEGG reaction, so a group may be only a fragment of its pathway. Arrows are two-way because the pipeline did not curate directions.

1. Acetyl-CoA:acetyl-CoA C-acetyltransferase, EC 2.3.1.16, 2.3.1.9
   CoA + acetoacetyl-CoA(4-) <-> 2 acetyl-CoA(4-)  (intracellular)
   Genes: SFHH103_00189 or SFHH103_00563 or SFHH103_03002 or SFHH103_03290

2. (S)-3-hydroxy-3-methylglutaryl-CoA acetoacetate-lyase (acetyl-CoA-forming), EC 4.1.3.4
   acetoacetate + acetyl-CoA(4-) <-> (3S)-3-hydroxy-3-methylglutaryl-CoA(5-)  (intracellular)
   Genes: SFHH103_05991

3. (R)-3-Hydroxybutanoate:NAD+ oxidoreductase, EC 1.1.1.30
   (R)-3-hydroxybutanoate + NAD(+) <-> H(+) + NADH(2-) + acetoacetate  (intracellular)
   Genes: SFHH103_06066